Valine, leucine, and isoleucine metabolism in Eggerthella lenta DSM 2243
Subsystem of Eggerthella lenta DSM 2243 (maitevs/proyecto_redes), a genome-scale metabolic model of Eggerthella lenta DSM 2243. It holds 19 reactions and 12 genes.
The model file names no subsystems; reactions are grouped by the subsystem or pathway that their identifiers have in BiGG, VMH, KEGG or MetaCyc, so a group may be only a fragment of its pathway.

- 2 Isobutylyrl-CoA + O2 → 2 2-Methylprop-2-enoyl-CoA + 2 H2O in the cytosol. Acyl-CoA dehydrogenase (Isobutiryl-CoA) (EC 1.3.99.2), encoded by g_1738_peg_2527.
- 2-Oxobutanoate + Hydroxy ethyl Thiamin diphosphate ⇌ (S)-2-Aceto-2-hydroxybutanoate + Thiamine diphosphate in the cytosol. (S)-2-Aceto-2-hydroxybutanoate pyruvate-lyase (carboxylating), encoded by 479437_5_1941_7_peg or 479437_5_1942_6_peg.
- (S)-2-Aceto-2-hydroxybutanoate ⇌ (R)-3-Hydroxy-3-methyl-2-oxopentanoate in the cytosol. (S)-2-Aceto-2-hydroxybutanoate isomerase, encoded by g_1738_peg_2675.
- (R)-2,3-Dihydroxy-3-methylpentanoate + NADP+ ⇌ (R)-3-Hydroxy-3-methyl-2-oxopentanoate + H+ + NADPH in the cytosol. (R)-2,3-Dihydroxy-3-methylpentanoate:NADP+ oxidoreductase, encoded by g_1738_peg_2675.
- (S)-2-Aceto-2-hydroxybutanoate + H+ + NADPH ⇌ (R)-2,3-Dihydroxy-3-methylpentanoate + NADP+ in the cytosol. Ketol-acid reductoisomerase (2-Acetolactate) (EC 1.1.1.86), encoded by 479437_5_1940_peg.
- (R)-2,3-Dihydroxy-3-methylpentanoate → 3-methyl-2-oxopentanoate + H2O in the cytosol. Dihydroxy-acid dehydratase (2,3-dihydroxy-3-methylpentanoate) (EC 4.2.1.9), encoded by 479437_5_1943_peg.
- 2-Oxoglutarate + L-isoleucine ⇌ 3-methyl-2-oxopentanoate + L-glutamate in the cytosol. Isoleucine Transaminase (EC 2.6.1.42), encoded by 479437_5_398_18_peg.
- 2-Oxoglutarate + L-leucine ⇌ 4-methyl-2-oxopentanoate + L-glutamate in the cytosol. Leucine Transaminase (EC 2.6.1.42, 2.6.1.6, 2.6.1.67), encoded by 479437_5_398_18_peg.
- 2-Oxoglutarate + L-valine ⇌ 3-methyl-2-oxobutanoate + L-glutamate in the cytosol. Valine Transaminase (EC 2.6.1.42, 2.6.1.6), encoded by 479437_5_398_18_peg.
- 3-Carboxy-3-hydroxy-4-methylpentanoate + CoA + H+ ⇌ 3-methyl-2-oxobutanoate + Acetyl-CoA + H2O in the cytosol. 3-methyl-2-oxobutanoate synthase, encoded by 479437_5_1930_peg.
- Acetyl-CoA + H2O + Pyruvate → (R)-2-Methylmalate + CoA + H+ in the cytosol. Citramalate synthase, encoded by 479437_5_399_peg.
- 3-Carboxy-2-hydroxy-4-methylpentanoate + NAD+ ⇌ 3-Carboxy-4-methyl-2-oxopentanoate + H+ + NADH in the cytosol. 3-isopropylmalate dehydrogenase (EC 1.1.1.85), encoded by 479437_5_618_peg.
- 3-Carboxy-4-methyl-2-oxopentanoate + H+ → 4-methyl-2-oxopentanoate + CO2 in the cytosol. 2-Oxo-4-methyl-3-carboxypentanoate decarboxylation (EC 1.1.1.85), no gene assigned.
- 3-Carboxy-2-hydroxy-4-methylpentanoate ⇌ 2-Isopropylmaleate + H2O in the cytosol. 3-isopropylmalate dehydratase (EC 4.2.1.33), encoded by 479437_5_616_15_peg or 479437_5_617_16_peg.
- 2-Isopropylmaleate + H2O ⇌ 3-Carboxy-3-hydroxy-4-methylpentanoate in the cytosol. 2-isopropylmalate hydratase (EC 4.2.1.33), encoded by 479437_5_616_15_peg or 479437_5_617_16_peg.
- (R)-2,3-Dihydroxy-3-methylbutanoate + NADP+ ⇌ (S)-2-Acetolactate + H+ + NADPH in the cytosol. Ketol-acid reductoisomerase (2,3-dihydroxy-3-methylbutanoate) (EC 1.1.1.383, 1.1.1.86), encoded by 479437_5_1940_peg.
- (S)-2-Acetolactate ⇌ 2-Oxo-3-hydroxyisovalerate in the cytosol. (S)-2-Acetolactate isomerase, encoded by 479437_5_1940_peg.
- (R)-2,3-Dihydroxy-3-methylbutanoate + NADP+ ⇌ 2-Oxo-3-hydroxyisovalerate + H+ + NADPH in the cytosol. Ketol-acid reductoisomerase (2,3-dihydroxy-3-methylbutanoate), encoded by 479437_5_1940_peg.
- (R)-2,3-Dihydroxy-3-methylbutanoate → 3-methyl-2-oxobutanoate + H2O in the cytosol. Dihydroxy-acid dehydratase (2,3-dihydroxy-3-methylbutanoate) (EC 4.2.1.9), encoded by 479437_5_1943_peg.

Genes: g_1738_peg_2527, 479437_5_1930_peg, 479437_5_1941_7_peg, 479437_5_1942_6_peg, 479437_5_618_peg, 479437_5_616_15_peg, 479437_5_617_16_peg, g_1738_peg_2675, 479437_5_1940_peg, 479437_5_398_18_peg, 479437_5_1943_peg, 479437_5_399_peg